SRR9205876.asm1 (Gibbons-Lab/2021_microbiome_course_data): Transport
Organism: an organism or community that the file does not name
107 reactions and 55 genes.
The model file names no subsystems; reactions are grouped by the subsystem or pathway that their identifiers have in BiGG, VMH, KEGG or MetaCyc, so a group may be only a fragment of its pathway.

- 3 methylbutanoic acid [cytosol] + H+ [cytosol] <-> 3 methylbutanoic acid [extracellular space] + H+ [extracellular space]. 3 methylbutanoic acid transport H symport, no gene assigned.
- Trans 4 Hydroxy L proline [extracellular space] <-> Trans 4 Hydroxy L proline [cytosol]. Trans-4-Hydroxy-L-proline transport (transport mechanism unknown - evidence from biolog data), no gene assigned.
- N-Acetyl-D-glucosamine [extracellular space] + Phosphoenolpyruvate [cytosol] -> N-Acetyl-D-glucosamine 6-phosphate [cytosol] + Pyruvate [cytosol]. N-Acetyl-D-glucosamine transport via PEP:Pyr PTS, encoded by k141_37_62.
- D-Galactose [extracellular space] + Phosphoenolpyruvate [cytosol] <-> D-Galactose 6-phosphate [cytosol] + Pyruvate [cytosol]. Galactose transport via PTS, encoded by k141_37_62.
- L-Alanine [extracellular space] + ATP [cytosol] + H2O [cytosol] -> ADP [cytosol] + L-Alanine [cytosol] + H+ [cytosol] + Phosphate [cytosol]. L-alanine transport via ABC system, encoded by k141_18_19 or k141_34_231 or k141_47_492.
- Arbutin 6-phosphate [extracellular space] <-> Arbutin 6-phosphate [cytosol]. ARBT6Pt, no gene assigned.
- Arbutin [extracellular space] + Phosphoenolpyruvate [cytosol] -> Arbutin 6-phosphate [cytosol] + Pyruvate [cytosol]. Arbutin transport via PEPPyr PTS, encoded by k141_37_62.
- L-Arabinose [extracellular space] + H+ [extracellular space] -> L-Arabinose [cytosol] + H+ [cytosol]. L-arabinose transport via proton symport, encoded by k141_47_205.
- L-Aspartate [extracellular space] + ATP [cytosol] + H2O [cytosol] -> ADP [cytosol] + L-Aspartate [cytosol] + H+ [cytosol] + Phosphate [cytosol]. L-aspartate transport via ABC system (EC 3.6.3.21), encoded by k141_34_231 or k141_47_492 or k141_47_545.
- ATP [cytosol] + Calcium [cytosol] + H2O [cytosol] -> ADP [cytosol] + Calcium [extracellular space] + H+ [cytosol] + Phosphate [cytosol]. Calcium efflux  via ABC system (EC 3.6.3.8), encoded by k141_27_214.
- ATP [cytosol] + Cadmium [cytosol] + H2O [cytosol] -> ADP [cytosol] + Cadmium [extracellular space] + H+ [cytosol] + Phosphate [cytosol]. Cadmium transport out via ABC system (EC 3.6.3.3, 3.6.3.46), encoded by k141_47_198 or k141_47_93.
- Cadmium [cytosol] + H+ [extracellular space] + Potassium [extracellular space] -> Cadmium [extracellular space] + H+ [cytosol] + Potassium [cytosol]. Cadminum transport out via antiport, encoded by k141_47_34.
- ATP [cytosol] + Choline [extracellular space] + H2O [cytosol] -> ADP [cytosol] + Choline [cytosol] + H+ [cytosol] + Phosphate [cytosol]. Choline transport via ABC system, encoded by k141_23_147 or k141_34_162.
- ATP [cytosol] + L-Cysteine [extracellular space] + H2O [cytosol] -> ADP [cytosol] + L-Cysteine [cytosol] + H+ [cytosol] + Phosphate [cytosol]. L-cysteine transport via ABC system (EC 3.6.3.21), encoded by k141_34_231 or k141_40_202 or k141_47_492.
- Chloride [extracellular space] <-> Chloride [cytosol]. Major Facilitator(MFS) TCDB:2.A.1.14.6, encoded by k141_23_82.
- D-Alanine [extracellular space] + H+ [extracellular space] -> D-Alanine [cytosol] + H+ [cytosol]. D-alanine transport via proton symport, encoded by k141_47_233.
- Dodecanoate (n-C12:0) [periplasm] + H+ [periplasm] -> Dodecanoate (n-C12:0) [cytosol] + H+ [cytosol]. Dodecanoate transport via proton symport, no gene assigned.
- Dihydroxyacetone [extracellular space] <-> Dihydroxyacetone [cytosol]. Dihydroxyacetone transport via facilitated diffusion, encoded by k141_53_77.
- Diacetyl [cytosol] <-> Diacetyl [extracellular space]. Diacetyl diffusion, no gene assigned.
- H+ [extracellular space] + D-Serine [extracellular space] -> H+ [cytosol] + D-Serine [cytosol]. D-serine transport via proton symport, encoded by k141_47_233.
- Ethanolamine [extracellular space] + H+ [extracellular space] -> Ethanolamine [cytosol] + H+ [cytosol]. Ethanolamine transport inout via proton symport, no gene assigned.
- ATP [cytosol] + Fe2+ [extracellular space] + H2O [cytosol] -> ADP [cytosol] + Fe2+ [cytosol] + H+ [cytosol] + Phosphate [cytosol]. Iron (II) transport via ABC system, encoded by k141_37_44 or k141_47_354.
- ATP [cytosol] + Iron (Fe3+) [extracellular space] + H2O [cytosol] -> ADP [cytosol] + Iron (Fe3+) [cytosol] + H+ [cytosol] + Phosphate [cytosol]. Iron (III) transport via ABC system (EC 3.6.3.30), encoded by k141_47_354 or k141_47_355 or k141_47_88 or k141_53_202 or (k141_18_19 and k141_34_231) or (k141_47_354 and k141_47_355) or (k141_47_355 and k141_53_202).
- ATP [cytosol] + 2 Citrate [extracellular space] + Iron (Fe3+) [extracellular space] + H2O [cytosol] -> ADP [cytosol] + 2 Citrate [cytosol] + Iron (Fe3+) [cytosol] + H+ [cytosol] + Phosphate [cytosol]. Iron  III  dicitrate transport via ABC system, encoded by k141_47_355 or k141_47_399 or (k141_47_355 and k141_47_88).
- Formate [extracellular space] + H+ [extracellular space] -> Formate [cytosol] + H+ [cytosol]. Formate transport in via proton symport, encoded by k141_40_169.
- D-Fructose [extracellular space] + Phosphoenolpyruvate [cytosol] -> D-Fructose 1-phosphate [cytosol] + Pyruvate [cytosol]. D-fructose transport via PEP:Pyr PTS, encoded by k141_37_62.
- D-Fructose [periplasm] + H+ [periplasm] -> D-Fructose [cytosol] + H+ [cytosol]. D-fructose transport in via proton symport (periplasm), encoded by k141_47_205.
- Galactitol [extracellular space] + Phosphoenolpyruvate [cytosol] -> Galactitol 1-phosphate [cytosol] + Pyruvate [cytosol]. Galactitol transport via PEP:Pyr PTS, encoded by k141_37_62.
- D-Galacturonate [extracellular space] <-> D-Galacturonate [cytosol]. D-Galacturonate transport (transport mechanism unknown - evidence from biolog data), no gene assigned.
- D-Galacturonate [extracellular space] + H+ [extracellular space] -> D-Galacturonate [cytosol] + H+ [cytosol]. D-galacturonate transport via proton symport, reversible, encoded by k141_53_17.
- D-Galactose [extracellular space] + H+ [extracellular space] -> D-Galactose [cytosol] + H+ [cytosol]. D galactose transport in via proton symport, encoded by k141_47_205.
- D-Glucosamine [extracellular space] + Phosphoenolpyruvate [cytosol] -> D-Glucosamine 6-phosphate [cytosol] + Pyruvate [cytosol]. D-glucosamine transport via PEP:Pyr PTS, encoded by k141_37_62.
- D-Glucuronate [extracellular space] + H+ [extracellular space] -> D-Glucuronate [cytosol] + H+ [cytosol]. D-glucuronate transport via proton symport, reversible, encoded by k141_53_148 or k141_53_17.
- D-Glucose [extracellular space] + Phosphoenolpyruvate [cytosol] -> D-Glucose 6-phosphate [cytosol] + Pyruvate [cytosol]. D-glucose transport via PEP:Pyr PTS, encoded by k141_37_62.
- ATP [cytosol] + L-Glutamine [extracellular space] + H2O [cytosol] -> ADP [cytosol] + L-Glutamine [cytosol] + H+ [cytosol] + Phosphate [cytosol]. L-glutamine transport via ABC system (EC 3.6.3.21), encoded by k141_34_231 or k141_34_45 or k141_40_202 or k141_47_492 or k141_47_545.
- ATP [cytosol] + Beta-1,3/1,4-glucan (Barley, n=6, Glc beta1->3,4 Glc) [extracellular space] + H2O [cytosol] -> ADP [cytosol] + Beta-1,3/1,4-glucan (Barley, n=6, Glc beta1->3,4 Glc) [cytosol] + H+ [cytosol] + Phosphate [cytosol]. Glucan transport via ATP transporter, no gene assigned.
- ATP [cytosol] + Beta-1,3/1,4-glucan (Barley, n=4, Glc beta1->3,4 Glc) [extracellular space] + H2O [cytosol] -> ADP [cytosol] + Beta-1,3/1,4-glucan (Barley, n=4, Glc beta1->3,4 Glc) [cytosol] + H+ [cytosol] + Phosphate [cytosol]. Glucan transport via ATP transporter, no gene assigned.
- ATP [cytosol] + L-Glutamate [extracellular space] + H2O [cytosol] -> ADP [cytosol] + L-Glutamate [cytosol] + H+ [cytosol] + Phosphate [cytosol]. L-glutamate transport via ABC system (EC 3.6.3.21), encoded by k141_34_231 or k141_47_492 or k141_47_545.
- Glycerol 3-phosphate [extracellular space] + H+ [extracellular space] -> Glycerol 3-phosphate [cytosol] + H+ [cytosol]. Glycerol 3 phosphate transport in via proton symport, encoded by k141_23_155.
- ATP [cytosol] + Glycine betaine [extracellular space] + H2O [cytosol] -> ADP [cytosol] + Glycine betaine [cytosol] + H+ [cytosol] + Phosphate [cytosol]. Glycine betaine transport via ABC system, encoded by k141_18_19 or k141_23_147 or k141_34_162 or k141_47_88.
- Glycerol 3-phosphate [extracellular space] + Phosphate [cytosol] -> Glycerol 3-phosphate [cytosol] + Phosphate [extracellular space]. Glycerol-3-phosphate : phosphate antiporter, encoded by k141_23_155.
- ATP [cytosol] + Glycine [periplasm] + H2O [cytosol] -> ADP [cytosol] + Glycine [cytosol] + H+ [cytosol] + Phosphate [cytosol]. Glycine transport via ABC system, encoded by k141_18_19 or k141_47_545.
- ATP [cytosol] + Reduced glutathione [extracellular space] + H2O [cytosol] -> ADP [cytosol] + Reduced glutathione [cytosol] + H+ [cytosol] + Phosphate [cytosol]. Glutathione transport, encoded by k141_40_202 or k141_47_545.
- Hydrogen sulfide [cytosol] <-> Hydrogen sulfide [extracellular space]. H2s transport (diffusion), spontaneous (no gene).
- H+ [periplasm] + Hexadecanoate (n-C16:0) [periplasm] -> H+ [cytosol] + Hexadecanoate (n-C16:0) [cytosol]. Hexadecanoate transport via proton symport, no gene assigned.
- ATP [cytosol] + H2O [cytosol] + L-Histidine [extracellular space] -> ADP [cytosol] + H+ [cytosol] + L-Histidine [cytosol] + Phosphate [cytosol]. L-histidine transport via ABC system (EC 3.6.3.21), encoded by k141_23_151 or k141_34_231 or k141_47_492.
- ATP [cytosol] + H2O [cytosol] + L-Isoleucine [extracellular space] -> ADP [cytosol] + H+ [cytosol] + L-Isoleucine [cytosol] + Phosphate [cytosol]. L-isoleucine transport via ABC system, encoded by k141_18_19 or k141_34_231 or k141_47_492.
- Myo-Inositol [extracellular space] <-> Myo-Inositol [cytosol]. Myo-Inositol transport (transport mechanism unknown - evidence from biolog data), no gene assigned.
- ATP [cytosol] + H2O [cytosol] + Myo-Inositol [extracellular space] -> ADP [cytosol] + H+ [cytosol] + Myo-Inositol [cytosol] + Phosphate [cytosol]. Inositol transport in via ABC transport, encoded by k141_34_231.
- H+ [extracellular space] + Myo-Inositol [extracellular space] -> H+ [cytosol] + Myo-Inositol [cytosol]. Inositol transport in via proton symport, encoded by k141_47_205.
- ATP [cytosol] + H2O [cytosol] + Potassium [extracellular space] -> ADP [cytosol] + H+ [cytosol] + Potassium [cytosol] + Phosphate [cytosol]. Potassium ABC transporter (EC 3.6.3.10, 3.6.3.12), encoded by k141_47_197 or k141_47_198 or (k141_47_197 and k141_47_198) or (k141_47_197 and k141_47_198 and k141_47_199).
- ATP [cytosol] + H2O [cytosol] + L-Leucine [extracellular space] -> ADP [cytosol] + H+ [cytosol] + L-Leucine [cytosol] + Phosphate [cytosol]. L-leucine transport via ABC system, encoded by k141_18_19 or k141_34_231 or k141_47_492.
- L-Leucine [periplasm] + Sodium [periplasm] <-> L-Leucine [cytosol] + Sodium [cytosol]. L-leucine transport in via sodium symport, no gene assigned.
- ATP [cytosol] + H2O [cytosol] + Laminaribiose [extracellular space] -> ADP [cytosol] + H+ [cytosol] + Laminaribiose [cytosol] + Phosphate [cytosol]. Laminoribiose transport via ABC-transporter, no gene assigned.
- Maltose [extracellular space] + Phosphoenolpyruvate [cytosol] -> Maltose 6'-phosphate [cytosol] + Pyruvate [cytosol]. Maltose transport via PEP:Pyr PTS, encoded by k141_37_62.
- 2 H+ [extracellular space] + L-Lactate [cytosol] + L-Malate [extracellular space] + Sodium [cytosol] -> 2 H+ [cytosol] + L-Lactate [extracellular space] + L-Malate [cytosol] + Sodium [extracellular space]. Malate HNa lactate antiporter, encoded by k141_27_143.
- ATP [cytosol] + H2O [cytosol] + Mannotriose (beta-1,4) [extracellular space] -> ADP [cytosol] + H+ [cytosol] + Mannotriose (beta-1,4) [cytosol] + Phosphate [cytosol]. Mannotriose transport via ABC transporter, no gene assigned.
- D-Mannose [extracellular space] + Phosphoenolpyruvate [cytosol] -> D-Mannose 6-phosphate [cytosol] + Pyruvate [cytosol]. D-mannose transport via PEP:Pyr PTS, encoded by k141_37_62.
- ATP [cytosol] + H2O [cytosol] + D-Methionine [extracellular space] -> ADP [cytosol] + H+ [cytosol] + D-Methionine [cytosol] + Phosphate [cytosol]. D-methionine transport via ABC system, encoded by k141_34_45 or k141_40_202 or k141_47_545.
- ATP [cytosol] + H2O [cytosol] + L Methionine S oxide [extracellular space] -> ADP [cytosol] + H+ [cytosol] + L Methionine S oxide [cytosol] + Phosphate [cytosol]. L methionine S oxide transport via ABC system, encoded by k141_34_45 or k141_40_202.
- ATP [cytosol] + H2O [cytosol] + L-Methionine [extracellular space] -> ADP [cytosol] + H+ [cytosol] + L-Methionine [cytosol] + Phosphate [cytosol]. L-methionine transport via ABC system, encoded by k141_34_231 or k141_34_45 or k141_40_202 or k141_47_492 or k141_47_545.
- Magnesium [cytosol] <-> Magnesium [extracellular space]. Magnesium transport in/out via permease (no H+), encoded by k141_14_123 or k141_18_86 or k141_34_205.
- D-Mannitol [extracellular space] + Phosphoenolpyruvate [cytosol] -> D-Mannitol 1-phosphate [cytosol] + Pyruvate [cytosol]. Mannitol transport via PEP:Pyr PTS, encoded by k141_37_60 or (k141_37_60 and k141_37_62).
- ATP [cytosol] + H2O [cytosol] + Methanesulfonate [extracellular space] -> ADP [cytosol] + H+ [cytosol] + Methanesulfonate [cytosol] + Phosphate [cytosol]. Methanesulfonate transport via ABC system, encoded by k141_53_46.
- 4 H+ [cytosol] + Sodium [cytosol] + NADH [cytosol] + Ubiquinone-8 [cytosol] -> 3 H+ [periplasm] + Sodium [periplasm] + NAD+ [cytosol] + Ubiquinol-8 [cytosol]. NADH: quinone oxidoreductas, NQR-type, encoded by k141_40_47 and k141_40_48 and k141_40_49 and k141_40_51.
- 2 H+ [extracellular space] + Sodium [cytosol] -> 2 H+ [cytosol] + Sodium [extracellular space]. Sodium proton antiporter (H:NA is 2), encoded by k141_23_206 or k141_47_463 or (k141_23_206 and k141_27_143).
- H+ [periplasm] + Octadecanoate (n-C18:0) [periplasm] -> H+ [cytosol] + Octadecanoate (n-C18:0) [cytosol]. Octadecanoate transport via proton symport, no gene assigned.
- H+ [periplasm] + Octadecenoate (n-C18:1) [periplasm] -> H+ [cytosol] + Octadecenoate (n-C18:1) [cytosol]. Octadecenoate transport via proton symport, no gene assigned.
- Oxalate [extracellular space] <-> Oxalate [cytosol]. OXAt_1, no gene assigned.
- H2O [cytosol] + Sodium [cytosol] + Diphosphate [cytosol] -> H+ [cytosol] + Sodium [extracellular space] + 2 Phosphate [cytosol]. Inorganic diphosphatase (sodium translocation), encoded by k141_40_46.
- Propanoyl phosphate [extracellular space] <-> Propanoyl phosphate [cytosol]. Propanoyl phosphate transport (transport mechanism unknown - evidence from biolog data), no gene assigned.
- ATP [cytosol] + H2O [cytosol] + L-Proline [extracellular space] -> ADP [cytosol] + H+ [cytosol] + Phosphate [cytosol] + L-Proline [cytosol]. L-proline transport via ABC system, encoded by k141_18_19 or k141_23_147 or k141_34_231 or k141_47_492 or k141_47_88.
- ATP [cytosol] + H2O [cytosol] + Putrescine [extracellular space] -> ADP [cytosol] + H+ [cytosol] + Phosphate [cytosol] + Putrescine [cytosol]. Putrescine transport via ABC system (EC 3.6.3.31), encoded by k141_23_147 or k141_37_34 or k141_40_202 or k141_40_79.
- H+ [extracellular space] + Raffinose [extracellular space] -> H+ [cytosol] + Raffinose [cytosol]. Raffinose transport in via proton symport, no gene assigned.
- ATP [cytosol] + H2O [cytosol] + L-Serine [periplasm] -> ADP [cytosol] + H+ [cytosol] + Phosphate [cytosol] + L-Serine [cytosol]. L-serine transport via ABC system (periplasm), encoded by k141_18_19.
- ATP [cytosol] + H2O [cytosol] + Iron bound extracellular staphyloferrin A [extracellular space] -> ADP [cytosol] + Fe2+ [cytosol] + H+ [cytosol] + Phosphate [cytosol] + Staphyloferrin A [cytosol]. Siderophore Mediated Iron Acquisition: Staphyloferrin B transport via ABC, encoded by k141_47_354.
- ATP [cytosol] + H2O [cytosol] + Staphyloferrin A [cytosol] -> ADP [cytosol] + H+ [cytosol] + Phosphate [cytosol] + Staphyloferrin A [extracellular space]. Siderophore Mediated Iron Acquisition: Staphyloferrin A export, encoded by k141_47_354.
- H+ [extracellular space] + Sulfate [extracellular space] -> H+ [cytosol] + Sulfate [cytosol]. Sulfate transport in via proton symport, encoded by k141_23_219.
- ATP [cytosol] + H2O [cytosol] + Spermidine [extracellular space] -> ADP [cytosol] + H+ [cytosol] + Phosphate [cytosol] + Spermidine [cytosol]. Spermidine transport via ABC system (EC 3.6.3.31), encoded by k141_40_202 or k141_40_79.
- Phosphoenolpyruvate [cytosol] + Sucrose [extracellular space] -> Pyruvate [cytosol] + Sucrose 6-phosphate [cytosol]. Sucrose transport via PEP:Pyr PTS, encoded by k141_37_62.
- ATP [cytosol] + H2O [cytosol] + Sulfate [extracellular space] -> ADP [cytosol] + H+ [cytosol] + Phosphate [cytosol] + Sulfate [cytosol]. Sulfate transport via ABC system (EC 3.6.3.25), encoded by k141_23_219 or k141_40_202 or k141_47_492 or (k141_23_219 and k141_47_492).
- D-tartrate [extracellular space] <-> D-tartrate [cytosol]. D-tartrate transport (transport mechanism unknown - evidence from biolog data), no gene assigned.
- ATP [cytosol] + H2O [cytosol] + Thiamin [extracellular space] -> ADP [cytosol] + H+ [cytosol] + Phosphate [cytosol] + Thiamin [cytosol]. Thiamine transport via ABC system, encoded by k141_53_179.
- Phosphoenolpyruvate [cytosol] + Trehalose [extracellular space] -> Pyruvate [cytosol] + Alpha,alpha'-Trehalose 6-phosphate [cytosol]. Trehalose transport via PEP:Pyr PTS (EC 2.7.1.69), encoded by k141_37_62.
- ATP [cytosol] + H2O [cytosol] + Thiosulfate [extracellular space] -> ADP [cytosol] + H+ [cytosol] + Phosphate [cytosol] + Thiosulfate [cytosol]. Thiosulfate transport via ABC system (EC 3.6.3.25), encoded by k141_23_219 and k141_47_492.
- ATP [cytosol] + H2O [cytosol] + L-Valine [extracellular space] -> ADP [cytosol] + H+ [cytosol] + Phosphate [cytosol] + L-Valine [cytosol]. L-valine transport via ABC system, encoded by k141_18_19 or k141_34_231 or k141_47_492.
- ATP [cytosol] + H2O [cytosol] + Xylotriose [extracellular space] -> ADP [cytosol] + H+ [cytosol] + Phosphate [cytosol] + Xylotriose [cytosol]. Xylotriose ABC transport, no gene assigned.
- ATP [cytosol] + H2O [cytosol] + Xylan (4 backbone units, 1 glcur side chain) [extracellular space] -> ADP [cytosol] + H+ [cytosol] + Phosphate [cytosol] + Xylan (4 backbone units, 1 glcur side chain) [cytosol]. Oligo-xylan ABC transport, no gene assigned.
- ATP [cytosol] + H2O [cytosol] + Xylobiose [extracellular space] -> ADP [cytosol] + H+ [cytosol] + Phosphate [cytosol] + Xylobiose [cytosol]. Xylobiose ABC transport, no gene assigned.
- ATP [cytosol] + H2O [cytosol] + D-Xylose [extracellular space] -> ADP [cytosol] + H+ [cytosol] + Phosphate [cytosol] + D-Xylose [cytosol]. D-xylose transport via ABC system, encoded by k141_34_45.
- H+ [extracellular space] + D-Xylose [extracellular space] -> H+ [cytosol] + D-Xylose [cytosol]. D-xylose transport in via proton symport, encoded by k141_47_205 or k141_48_19.
- Folate [extracellular space] -> Folate [cytosol]. Facilitated diffusion, no gene assigned.
- R Acetoin [extracellular space] + ATP [cytosol] + H2O [cytosol] -> R Acetoin [cytosol] + ADP [cytosol] + H+ [cytosol] + Phosphate [cytosol]. Acetoin transport via ABC system, encoded by k141_34_231 or (k141_34_231 and k141_47_543 and k141_47_88).
- R Acetoin [cytosol] + ATP [cytosol] + H2O [cytosol] -> R Acetoin [extracellular space] + ADP [cytosol] + H+ [cytosol] + Phosphate [cytosol]. Acetoin efflux  via ABC system, encoded by k141_34_231 and k141_47_543 and k141_47_88.
- Co2+ [cytosol] <-> Co2+ [extracellular space]. Cobalt (Co+2) transport via diffusion (extracellular to cytoplasm), encoded by k141_14_123 or k141_34_205.
- ATP [cytosol] + Co2+ [extracellular space] + H2O [cytosol] -> ADP [cytosol] + Co2+ [cytosol] + H+ [cytosol] + Phosphate [cytosol]. Cobalt transport via ABC system, encoded by k141_53_46.
- ATP [cytosol] + Copper [extracellular space] + H2O [cytosol] -> ADP [cytosol] + Copper [cytosol] + H+ [cytosol] + Phosphate [cytosol]. Copper transport via ABC system (EC 3.6.3.4), encoded by k141_47_198.
- ATP [cytosol] + Copper [cytosol] + H2O [cytosol] -> ADP [cytosol] + Copper [extracellular space] + H+ [cytosol] + Phosphate [cytosol]. Copper export via ATPase (EC 3.6.3.4), encoded by k141_47_198 or k141_47_93 or (k141_47_198 and k141_47_93).
- ATP [cytosol] + H2O [cytosol] + Manganese [extracellular space] -> ADP [cytosol] + H+ [cytosol] + Manganese [cytosol] + Phosphate [cytosol]. Manganese transport via ABC system (EC 3.6.3.35), encoded by k141_53_202 or k141_53_236 or (k141_40_79 and k141_53_142) or (k141_40_78 and k141_53_142 and k141_53_202).
- 2 H+ [extracellular space] + Manganese [cytosol] -> 2 H+ [cytosol] + Manganese [extracellular space]. Mn2t, encoded by k141_33_31.
- H+ [extracellular space] + Manganese [extracellular space] -> H+ [cytosol] + Manganese [cytosol]. Manganese transport in via proton symport, encoded by k141_33_31.
- ATP [cytosol] + H2O [cytosol] + Molybdate [extracellular space] -> ADP [cytosol] + H+ [cytosol] + Molybdate [cytosol] + Phosphate [cytosol]. Molybdate transport via ABC system (EC 3.6.3.29), encoded by k141_33_38 or k141_47_272 or k141_47_492.
- ATP [cytosol] + H2O [cytosol] + Molybdate [cytosol] -> ADP [cytosol] + H+ [cytosol] + Molybdate [extracellular space] + Phosphate [cytosol]. T06232b (EC 3.6.3.29), encoded by k141_33_38.
- ATP [cytosol] + H2O [cytosol] + Nickel [extracellular space] -> ADP [cytosol] + H+ [cytosol] + Nickel [cytosol] + Phosphate [cytosol]. Nickel transport via ABC system (EC 3.6.3.24), encoded by k141_47_545.
- Nickel [cytosol] <-> Nickel [extracellular space]. Nickel transport in/out via permease(noH+), encoded by k141_34_205.
- H+ [extracellular space] + Potassium [extracellular space] + Zinc [cytosol] -> H+ [cytosol] + Potassium [cytosol] + Zinc [extracellular space]. Zinc transport out via antiport, encoded by k141_47_34.
- ATP [cytosol] + H2O [cytosol] + Zinc [extracellular space] -> ADP [cytosol] + H+ [cytosol] + Phosphate [cytosol] + Zinc [cytosol]. Zinc transport via ABC system (EC 3.6.3.5), encoded by k141_53_142 or k141_53_202 or (k141_53_142 and k141_53_202) or (k141_40_78 and k141_53_142 and k141_53_202).